One subsystem of model_1 (rafaefarrukh/BSc_Thesis), a genome-scale metabolic model of an organism or community that the file does not name: 4 reactions and 3 genes.
The model file names no subsystems; reactions are grouped by the subsystem or pathway that their identifiers have in BiGG, VMH, KEGG or MetaCyc, so a group may be only a fragment of its pathway.

1. 4 Hydroxyphenylpyruvateoxygen oxidoreductase, EC 1.13.11.27
   3-(4-Hydroxyphenyl)pyruvate + O2 → CO2 + Homogentisate  (cytosol)
   Genes: BHNFPM_00545

2. Homogentisateoxygen 1 2 oxidoreductase  decyclizing, EC 1.13.11.5
   Homogentisate + O2 → 4 Maleylacetoacetate + H+  (cytosol)
   Genes: BHNFPM_00549

3. Maleylacetoacetate isomerase, EC 5.2.1.2
   4 Maleylacetoacetate → 4 Fumarylacetoacetate  (cytosol)

4. Fumarylacetoacetase, EC 3.7.1.2
   4 Fumarylacetoacetate + H2O → Acetoacetate + Fumarate + H+  (cytosol)
   Genes: BHNFPM_00548

Genes: BHNFPM_00545, BHNFPM_00548, BHNFPM_00549

Subsystem: Tyrosine metabolism